Pathway: Microbial metabolism in diverse environments - Akkermansia massiliensis
KEGG pathway amak01120
Organism: Akkermansia massiliensis (Prokaryotes > Bacteria > Verrucomicrobiota > Akkermansia)
The steps and any description are KEGG's general ones. This genome's genes are matched to them by orthology.
Class: Pathway map

CAM (Crassulacean acid metabolism), light (module M00169, complete in this genome):
(1) (S)-Malate <=> Pyruvate + CO2. (S)-Malate + NADP+ <=> Pyruvate + CO2 + NADPH + H+ (R00216, EC 1.1.1.40). Catalysed by malate dehydrogenase (oxaloacetate-decarboxylating)(NADP+): J5W79_12405.
(2) Pyruvate <=> Phosphoenolpyruvate. ATP + Pyruvate + Orthophosphate <=> AMP + Phosphoenolpyruvate + Diphosphate (R00206, EC 2.7.9.1). Catalysed by pyruvate, orthophosphate dikinase: J5W79_11015.

Reductive citrate cycle (Arnon-Buchanan cycle) (module M00173, partly present):
(1) Acetyl-CoA <=> Pyruvate. 2 Reduced ferredoxin + Acetyl-CoA + CO2 + 2 H+ <=> 2 Oxidized ferredoxin + Pyruvate + CoA (R01196, EC 1.2.7.1). Catalysed by pyruvate-ferredoxin/flavodoxin oxidoreductase: nifJ (J5W79_06015). Alternatively: Pyruvate + CoA + Oxidized flavodoxin <=> Acetyl-CoA + CO2 + Reduced flavodoxin (R10866, EC 1.2.8.1). Catalysed by pyruvate-ferredoxin/flavodoxin oxidoreductase: nifJ.
(2) Pyruvate <=> Phosphoenolpyruvate. Reaction R00206 (J5W79_11015), as in step 2 of module M00169.
(3) Phosphoenolpyruvate <=> Oxaloacetate. Reaction R00345. No gene is listed for this step.
  Alternative to steps 2-3: Pyruvate <=> Oxaloacetate. ATP + Pyruvate + HCO3- <=> ADP + Orthophosphate + Oxaloacetate (R00344, EC 6.4.1.1). Catalysed by pyruvate carboxylase subunit B: J5W79_10710.
(4) Oxaloacetate <=> (S)-Malate. (S)-Malate + NAD+ <=> Oxaloacetate + NADH + H+ (R00342, EC 1.1.1.37). Catalysed by malate dehydrogenase: J5W79_08155.
(5) (S)-Malate <=> Fumarate. (S)-Malate <=> Fumarate + H2O (R01082, EC 4.2.1.2). Catalysed by fumarate hydratase, class I: J5W79_12605.
(6) Fumarate <=> Succinate. Quinone + Succinate <=> Hydroquinone + Fumarate (R02164, EC 1.3.5.1). Catalysed by succinate dehydrogenase flavoprotein subunit: J5W79_04930; succinate dehydrogenase iron-sulfur subunit: J5W79_04935; succinate dehydrogenase cytochrome b subunit: J5W79_04925.
(7) Succinate <=> Succinyl-CoA. ATP + Succinate + CoA <=> ADP + Orthophosphate + Succinyl-CoA (R00405, EC 6.2.1.5). Catalysed by succinyl-CoA synthetase alpha subunit: sucD (J5W79_10125); succinyl-CoA synthetase beta subunit: sucC (J5W79_10130).
(8) Succinyl-CoA <=> 2-Oxoglutarate. Reaction R01197. No gene is listed for this step.
(9) 2-Oxoglutarate <=> Isocitrate. Isocitrate + NADP+ <=> 2-Oxoglutarate + CO2 + NADPH + H+ (R00267, EC 1.1.1.42). Catalysed by isocitrate dehydrogenase: icd (J5W79_11565).
(10) Isocitrate <=> cis-Aconitate. Isocitrate <=> cis-Aconitate + H2O (R01900, EC 4.2.1.3). Catalysed by aconitate hydratase: acnA (J5W79_05425).
(11) cis-Aconitate <=> Citrate. Citrate <=> cis-Aconitate + H2O (R01325, EC 4.2.1.3). Catalysed by aconitate hydratase: acnA.
(12) Citrate <=> (3S)-Citryl-CoA. Reaction R01322. No gene is listed for this step.
(13) (3S)-Citryl-CoA <=> Oxaloacetate + Acetyl-CoA. Reaction R00354. No gene is listed for this step.

Reductive pentose phosphate cycle (Calvin cycle) (module M00165, partly present):
(1) CO2 + D-Ribulose 1,5-bisphosphate <=> 3-Phospho-D-glycerate. Reaction R00024. No gene is listed for this step.
(2) 3-Phospho-D-glycerate <=> 3-Phospho-D-glyceroyl phosphate. ATP + 3-Phospho-D-glycerate <=> ADP + 3-Phospho-D-glyceroyl phosphate (R01512, EC 2.7.2.3). Catalysed by phosphoglycerate kinase: J5W79_08040.
(3) 3-Phospho-D-glyceroyl phosphate <=> D-Glyceraldehyde 3-phosphate. D-Glyceraldehyde 3-phosphate + Orthophosphate + NAD+ <=> 3-Phospho-D-glyceroyl phosphate + NADH + H+ (R01061, EC 1.2.1.12). Catalysed by glyceraldehyde 3-phosphate dehydrogenase (phosphorylating): gap (J5W79_08035).
(4) D-Glyceraldehyde 3-phosphate <=> Glycerone phosphate (R01015, EC 5.3.1.1). Catalysed by triosephosphate isomerase (TIM): J5W79_07445.
(5) D-Glyceraldehyde 3-phosphate + Glycerone phosphate <=> D-Fructose 1,6-bisphosphate. D-Fructose 1,6-bisphosphate <=> Glycerone phosphate + D-Glyceraldehyde 3-phosphate (R01068, EC 4.1.2.13). Catalysed by fructose-bisphosphate aldolase, class II: fbaA (J5W79_06475).
(6) D-Fructose 1,6-bisphosphate <=> D-Fructose 6-phosphate. Reaction R00762. No gene is listed for this step.
(7) D-Fructose 6-phosphate + D-Glyceraldehyde 3-phosphate <=> D-Erythrose 4-phosphate + D-Xylulose 5-phosphate (R01067, EC 2.2.1.1). Catalysed by transketolase: tkt (J5W79_03245).
(8) D-Erythrose 4-phosphate + Glycerone phosphate <=> Sedoheptulose 1,7-bisphosphate. Sedoheptulose 1,7-bisphosphate <=> Glycerone phosphate + D-Erythrose 4-phosphate (R01829, EC 4.1.2.13). Catalysed by fructose-bisphosphate aldolase, class II: fbaA.
(9) From the product of step 7: D-Erythrose 4-phosphate + D-Fructose 6-phosphate <=> Sedoheptulose 7-phosphate + D-Glyceraldehyde 3-phosphate. Reaction R08575. No gene is listed for this step.
(10) From the product of step 8: Sedoheptulose 1,7-bisphosphate <=> Sedoheptulose 7-phosphate. Reaction R01845. No gene is listed for this step.
(11) Sedoheptulose 7-phosphate + D-Glyceraldehyde 3-phosphate <=> D-Ribose 5-phosphate + D-Xylulose 5-phosphate (R01641, EC 2.2.1.1). Catalysed by transketolase: tkt.
(12) D-Ribose 5-phosphate <=> D-Ribulose 5-phosphate. Reaction R01056. No gene is listed for this step.
(13) From the product of step 11: D-Xylulose 5-phosphate <=> D-Ribulose 5-phosphate. D-Ribulose 5-phosphate <=> D-Xylulose 5-phosphate (R01529, EC 5.1.3.1). Catalysed by ribulose-phosphate 3-epimerase: rpe (J5W79_09670).
(14) D-Ribulose 5-phosphate <=> D-Ribulose 1,5-bisphosphate. Reaction R01523. No gene is listed for this step.

Semi-phosphorylative Entner-Doudoroff pathway, gluconate => glycerate-3P (module M00308, partly present):
(1) D-Gluconic acid <=> 2-Dehydro-3-deoxy-D-gluconate. Reaction R01538. No gene is listed for this step.
(2) 2-Dehydro-3-deoxy-D-gluconate <=> 2-Dehydro-3-deoxy-6-phospho-D-gluconate. ATP + 2-Dehydro-3-deoxy-D-gluconate <=> ADP + 2-Dehydro-3-deoxy-6-phospho-D-gluconate (R01541, EC 2.7.1.45). Catalysed by 2-dehydro-3-deoxygluconokinase: J5W79_10680.
(3) 2-Dehydro-3-deoxy-6-phospho-D-gluconate <=> D-Glyceraldehyde 3-phosphate + Pyruvate (R05605, EC 4.1.2.14). Catalysed by 2-dehydro-3-deoxyphosphogluconate aldolase / (4S)-4-hydroxy-2-oxoglutarate aldolase: eda (J5W79_10695).
(4) D-Glyceraldehyde 3-phosphate <=> 3-Phospho-D-glyceroyl phosphate. Reaction R01061 (gap), as in step 3 of module M00165.
(5) 3-Phospho-D-glyceroyl phosphate <=> 3-Phospho-D-glycerate. Reaction R01512 (J5W79_08040), as in step 2 of module M00165.

Further reactions:
  (S)-Methylmalonyl-CoA <=> (R)-Methylmalonyl-CoA. (R)-Methylmalonyl-CoA <=> (S)-Methylmalonyl-CoA (R02765, EC 5.1.99.1). Catalysed by methylmalonyl-CoA/ethylmalonyl-CoA epimerase: mce (J5W79_01325).
  (R)-Methylmalonyl-CoA <=> Succinyl-CoA (R00833, EC 5.4.99.2). Catalysed by methylmalonyl-CoA mutase: J5W79_10985, scpA (J5W79_10990).
  (2S)-Ethylmalonyl-CoA <=> (2R)-Ethylmalonyl-CoA (R09979, EC 5.1.99.1). Catalysed by methylmalonyl-CoA/ethylmalonyl-CoA epimerase: mce.
  Oxaloacetate + Acetyl-CoA <=> Citrate. Citrate + CoA <=> Acetyl-CoA + H2O + Oxaloacetate (R00351, EC 2.3.3.1). Catalysed by citrate synthase: J5W79_09190.
  Isocitrate <=> Oxalosuccinate. Isocitrate + NADP+ <=> Oxalosuccinate + NADPH + H+ (R01899, EC 1.1.1.42). Catalysed by isocitrate dehydrogenase: icd.
  Oxalosuccinate <=> 2-Oxoglutarate. Oxalosuccinate <=> 2-Oxoglutarate + CO2 (R00268, EC 1.1.1.42). Catalysed by isocitrate dehydrogenase: icd.
  2-Oxoglutarate <=> L-Glutamate. L-Glutamate + NADP+ + H2O <=> 2-Oxoglutarate + Ammonia + NADPH + H+ (R00248, EC 1.4.1.13, 1.4.1.4). Catalysed by glutamate dehydrogenase (NADP+): gdhA (J5W79_10550); glutamate synthase (NADPH) large chain: gltB (J5W79_02275).
  Glycine <=> L-Serine. 5,10-Methylenetetrahydrofolate + Glycine + H2O <=> Tetrahydrofolate + L-Serine (R00945, EC 2.1.2.1). Catalysed by glycine hydroxymethyltransferase: rpiB (J5W79_09545).
  2-Phospho-D-glycerate <=> Phosphoenolpyruvate. 2-Phospho-D-glycerate <=> Phosphoenolpyruvate + H2O (R00658, EC 4.2.1.11). Catalysed by enolase 1/2/3: eno (J5W79_03970), eno (J5W79_05715).
  D-Fructose 6-phosphate <=> alpha-D-Glucose 6-phosphate. alpha-D-Glucose 6-phosphate <=> D-Fructose 6-phosphate (R13199, EC 5.3.1.9). Catalysed by glucose-6-phosphate isomerase: J5W79_11005.
  alpha-D-Glucose 6-phosphate <=> beta-D-Glucose 6-phosphate (R02739, EC 5.1.3.15, 5.3.1.9). Catalysed by glucose-6-phosphate 1-epimerase: J5W79_03475; glucose-6-phosphate isomerase: J5W79_11005.
  Acetyl phosphate <=> Acetyl-CoA. Acetyl-CoA + Orthophosphate <=> CoA + Acetyl phosphate (R00230, EC 2.3.1.8). Catalysed by phosphate acetyltransferase: J5W79_08090.
  Formate + Tetrahydrofolate <=> 10-Formyltetrahydrofolate. Tetrahydrofolate + Formate + ATP <=> ADP + Orthophosphate + 10-Formyltetrahydrofolate (R00943, EC 6.3.4.3). Catalysed by formate--tetrahydrofolate ligase: J5W79_11670.
  10-Formyltetrahydrofolate <=> 5,10-Methenyltetrahydrofolate. 5,10-Methenyltetrahydrofolate + H2O <=> 10-Formyltetrahydrofolate + H+ (R01655, EC 3.5.4.9). Catalysed by methylenetetrahydrofolate dehydrogenase (NADP+) / methenyltetrahydrofolate cyclohydrolase: folD (J5W79_09600).
  5,10-Methenyltetrahydrofolate <=> 5,10-Methylenetetrahydrofolate. 5,10-Methylenetetrahydrofolate + NADP+ <=> 5,10-Methenyltetrahydrofolate + NADPH (R01220, EC 1.5.1.5). Catalysed by methylenetetrahydrofolate dehydrogenase (NADP+) / methenyltetrahydrofolate cyclohydrolase: folD.
  5,10-Methylenetetrahydrofolate <=> 5-Methyltetrahydrofolate. 5-Methyltetrahydrofolate + NAD+ <=> 5,10-Methylenetetrahydrofolate + NADH + H+ (R07168, EC 1.5.1.54). Catalysed by methylenetetrahydrofolate reductase (NADH): metF (J5W79_04560).
  (2R)-3-Sulfolactate <=> 3-Sulfopyruvate. (2R)-3-Sulfolactate + NAD+ <=> 3-Sulfopyruvate + NADH + H+ (R07136, EC 1.1.1.37). Catalysed by malate dehydrogenase: J5W79_08155.
  L-Aspartate <=> 4-Phospho-L-aspartate. ATP + L-Aspartate <=> ADP + 4-Phospho-L-aspartate (R00480, EC 2.7.2.4). Catalysed by aspartate kinase: J5W79_11080.
  4-Phospho-L-aspartate <=> L-Aspartate 4-semialdehyde. L-Aspartate 4-semialdehyde + Orthophosphate + NADP+ <=> 4-Phospho-L-aspartate + NADPH + H+ (R02291, EC 1.2.1.11). Catalysed by aspartate-semialdehyde dehydrogenase: J5W79_03455.
  D-Galacturonate <=> D-Tagaturonate (R01983, EC 5.3.1.12). Catalysed by glucuronate isomerase: uxaC (J5W79_10690).
  D-Fructose 6-phosphate <=> D-Fructose 1,6-bisphosphate. ATP + D-Fructose 6-phosphate <=> ADP + D-Fructose 1,6-bisphosphate (R00756, EC 2.7.1.11). Catalysed by 6-phosphofructokinase 1: J5W79_01375; ATP-dependent phosphofructokinase / diphosphate-dependent phosphofructokinase: J5W79_08570, J5W79_09760.
  Sulfite <=> Hydrogen sulfide. Hydrogen sulfide + 3 NADP+ + 3 H2O <=> Sulfite + 3 NADPH + 3 H+ (R00858, EC 1.8.1.2). Catalysed by sulfite reductase (NADPH) flavoprotein alpha-component: J5W79_07020; sulfite reductase (NADPH) hemoprotein beta-component: J5W79_04845.
  Thiosulfate <=> Tetrathionate. 2 Thiosulfate + Decylubiquinone <=> Tetrathionate + Decylubiquinol (R07177, EC 1.8.5.2). Catalysed by thiosulfate dehydrogenase (quinone): J5W79_09520.
  (Z)-But-2-ene-1,2,3-tricarboxylate <=> (2S,3R)-3-Hydroxybutane-1,2,3-tricarboxylate. (2S,3R)-3-Hydroxybutane-1,2,3-tricarboxylate <=> (Z)-But-2-ene-1,2,3-tricarboxylate + H2O (R04425, EC 4.2.1.99). Catalysed by aconitate hydratase A / 2-methylisocitrate dehydratase: acnA.
  Glycolate <=> Glyoxylate. Glycolate + Oxygen <=> Glyoxylate + Hydrogen peroxide (R00475, EC 1.1.3.15). Catalysed by glycolate dehydrogenase FAD-linked subunit: J5W79_08485.
  Glycolate <=> Glyoxylate. Glycolate + Acceptor <=> Glyoxylate + Reduced acceptor (R00476, EC 1.1.99.14). Catalysed by glycolate dehydrogenase FAD-linked subunit: J5W79_08485.
  Pyruvate <=> Phosphoenolpyruvate. ATP + Pyruvate <=> ADP + Phosphoenolpyruvate (R00200, EC 2.7.1.40). Catalysed by pyruvate kinase: pyk (J5W79_02650).
  Phosphonoacetaldehyde <=> Acetaldehyde. Phosphonoacetaldehyde + H2O <=> Acetaldehyde + Orthophosphate (R00747, EC 3.11.1.1). Catalysed by phosphonoacetaldehyde hydrolase: J5W79_04835.
  Pyruvate <=> Acetyl-CoA. Pyruvate + CoA + NAD+ <=> Acetyl-CoA + CO2 + NADH + H+ (R00209, EC 1.2.1.104). Catalysed by dihydrolipoyl dehydrogenase: lpdA (J5W79_09875); pyruvate dehydrogenase E2 component (dihydrolipoyllysine-residue acetyltransferase): J5W79_05115.
  Pyruvate <=> Acetyl-CoA. Acetyl-CoA + Formate <=> CoA + Pyruvate (R00212, EC 2.3.1.54). Catalysed by formate C-acetyltransferase: pflB (J5W79_08910).
  Oxaloacetate <=> Phosphoenolpyruvate. GTP + Oxaloacetate <=> GDP + Phosphoenolpyruvate + CO2 (R00431, EC 4.1.1.32). Catalysed by phosphoenolpyruvate carboxykinase (GTP): J5W79_03815.
  Oxaloacetate <=> Phosphoenolpyruvate. ITP + Oxaloacetate <=> IDP + Phosphoenolpyruvate + CO2 (R00726, EC 4.1.1.32). Catalysed by phosphoenolpyruvate carboxykinase (GTP): J5W79_03815.
  L-Glutamate <=> L-Glutamine. 2 L-Glutamate + NADP+ <=> L-Glutamine + 2-Oxoglutarate + NADPH + H+ (R00114, EC 1.4.1.13). Catalysed by glutamate synthase (NADPH) large chain: gltB.
  2-Oxoglutarate <=> Succinyl-CoA. 2-Oxoglutarate + CoA + NAD+ <=> Succinyl-CoA + CO2 + NADH + H+ (R08549, EC 1.2.1.105). Catalysed by 2-oxoglutarate dehydrogenase E1 component: J5W79_09895; dihydrolipoyl dehydrogenase: lpdA; 2-oxoglutarate dehydrogenase E2 component (dihydrolipoamide succinyltransferase): sucB (J5W79_09890).
  L-Glutamate <=> 4-Aminobutanoate. L-Glutamate <=> 4-Aminobutanoate + CO2 (R00261, EC 4.1.1.15). Catalysed by glutamate decarboxylase: J5W79_02325.
  L-Glutamate <=> L-Glutamyl-tRNA(Glu). tRNA(Glu) + L-Glutamate + ATP <=> L-Glutamyl-tRNA(Glu) + Diphosphate + AMP (R05578, EC 6.1.1.17). Catalysed by glutamyl-tRNA synthetase: gltX (J5W79_11510).
  L-Glutamyl-tRNA(Glu) <=> (S)-4-Amino-5-oxopentanoate. L-Glutamyl-tRNA(Glu) + NADPH + H+ <=> (S)-4-Amino-5-oxopentanoate + tRNA(Glu) + NADP+ (R04109, EC 1.2.1.70). Catalysed by glutamyl-tRNA reductase: J5W79_00695.
  (S)-4-Amino-5-oxopentanoate <=> 5-Aminolevulinate. 5-Aminolevulinate <=> (S)-4-Amino-5-oxopentanoate (R02272, EC 5.4.3.8). Catalysed by glutamate-1-semialdehyde 2,1-aminomutase: hemL (J5W79_02580).
  5-Aminolevulinate <=> Porphobilinogen. 2 5-Aminolevulinate <=> Porphobilinogen + 2 H2O (R00036, EC 4.2.1.24). Catalysed by porphobilinogen synthase: hemB (J5W79_10210).
  Porphobilinogen <=> Hydroxymethylbilane. 4 Porphobilinogen + H2O <=> Hydroxymethylbilane + 4 Ammonia (R00084, EC 2.5.1.61). Catalysed by hydroxymethylbilane synthase: hemC (J5W79_00690).
  Hydroxymethylbilane <=> Uroporphyrinogen III. Hydroxymethylbilane <=> Uroporphyrinogen III + H2O (R03165, EC 4.2.1.75). Catalysed by uroporphyrinogen III methyltransferase / synthase: cobA (J5W79_05455).
  Uroporphyrinogen III <=> Precorrin 2. 2 S-Adenosyl-L-methionine + Uroporphyrinogen III <=> 2 S-Adenosyl-L-homocysteine + Precorrin 2 (R03194, EC 2.1.1.107). Catalysed by uroporphyrinogen III methyltransferase / synthase: cobA.
  3-Phospho-D-glycerate <=> 3-Phosphonooxypyruvate. 3-Phospho-D-glycerate + NAD+ <=> 3-Phosphonooxypyruvate + NADH + H+ (R01513, EC 1.1.1.95). Catalysed by D-3-phosphoglycerate dehydrogenase / 2-oxoglutarate reductase: J5W79_06585.
  D-Fructose 6-phosphate <=> D-Fructose 1,6-bisphosphate. Diphosphate + D-Fructose 6-phosphate <=> Orthophosphate + D-Fructose 1,6-bisphosphate (R00764, EC 2.7.1.90). Catalysed by ATP-dependent phosphofructokinase / diphosphate-dependent phosphofructokinase: J5W79_08570, J5W79_09760.
  D-Ribose 5-phosphate <=> 5-Phospho-alpha-D-ribose 1-diphosphate. ATP + D-Ribose 5-phosphate <=> AMP + 5-Phospho-alpha-D-ribose 1-diphosphate (R01049, EC 2.7.6.1). Catalysed by ribose-phosphate pyrophosphokinase: J5W79_08510.
  Glutaconyl-1-CoA <=> Crotonoyl-CoA. Glutaconyl-1-CoA <=> Crotonoyl-CoA + CO2 (R03028, EC 1.3.8.6, 7.2.4.5). Catalysed by carboxybiotin decarboxylase: J5W79_01345; glutaconyl-CoA/methylmalonyl-CoA decarboxylase subunit gamma: J5W79_01340.
  L-Serine <=> O-Acetyl-L-serine. L-Serine + Acetyl-CoA <=> O-Acetyl-L-serine + CoA (R00586, EC 2.3.1.30). Catalysed by serine O-acetyltransferase: cysE (J5W79_03210).
  Hydrogen sulfide + O-Acetyl-L-serine <=> Acetate + L-Cysteine. O-Acetyl-L-serine + Hydrogen sulfide <=> L-Cysteine + Acetate (R00897, EC 2.5.1.47). Catalysed by cysteine synthase: cysK (J5W79_10845).
  L-Serine <=> 5,10-Methylenetetrahydromethanopterin. L-Serine + 5,6,7,8-Tetrahydromethanopterin <=> 5,10-Methylenetetrahydromethanopterin + Glycine + H2O (R09099, EC 2.1.2.1). Catalysed by glycine hydroxymethyltransferase: rpiB.
  2-Phospho-D-glycerate <=> 3-Phospho-D-glycerate (R01518, EC 5.4.2.11, 5.4.2.12). Catalysed by 2,3-bisphosphoglycerate-dependent phosphoglycerate mutase: gpmA (J5W79_06190); 2,3-bisphosphoglycerate-independent phosphoglycerate mutase: J5W79_01975.
  alpha-D-Glucose 6-phosphate <=> beta-D-Fructose 6-phosphate (R02740, EC 5.3.1.9). Catalysed by glucose-6-phosphate isomerase: J5W79_11005.
  L-Aspartate 4-semialdehyde <=> (2S,4S)-4-Hydroxy-2,3,4,5-tetrahydrodipicolinate. L-Aspartate 4-semialdehyde + Pyruvate <=> (2S,4S)-4-Hydroxy-2,3,4,5-tetrahydrodipicolinate + H2O (R10147, EC 4.3.3.7). Catalysed by 4-hydroxy-tetrahydrodipicolinate synthase: J5W79_01685.
  Ammonia <=> L-Glutamine. ATP + L-Glutamate + Ammonia <=> ADP + Orthophosphate + L-Glutamine (R00253, EC 6.3.1.2). Catalysed by glutamine synthetase: J5W79_02280, J5W79_03480.
  3'-Phosphoadenylyl sulfate <=> Adenylyl sulfate. 3'-Phosphoadenylyl sulfate + H2O <=> Adenylyl sulfate + Orthophosphate (R00508, EC 3.1.3.7). Catalysed by bifunctional oligoribonuclease and PAP phosphatase NrnA: J5W79_06310.
  Thiosulfate <=> Sulfite. Thiosulfate + Cyanide ion <=> Sulfite + Thiocyanate (R01931, EC 2.8.1.1). Catalysed by thiosulfate sulfurtransferase: J5W79_00370.
  D-Glucose 1-phosphate <=> UDP-glucose. UTP + D-Glucose 1-phosphate <=> Diphosphate + UDP-glucose (R00289, EC 2.7.7.9). Catalysed by UTP--glucose-1-phosphate uridylyltransferase: J5W79_10265.
  UDP-glucose <=> UDP-glucuronate. UDP-glucose + H2O + 2 NAD+ <=> UDP-glucuronate + 2 NADH + 2 H+ (R00286, EC 1.1.1.22). Catalysed by UDPglucose 6-dehydrogenase: J5W79_08150.
  (R)-Lactate <=> Pyruvate. (R)-Lactate + NAD+ <=> Pyruvate + NADH + H+ (R00704, EC 1.1.1.28). Catalysed by D-lactate dehydrogenase: J5W79_06185.
  Ethanol <=> Acetaldehyde. Ethanol + NAD+ <=> Acetaldehyde + NADH + H+ (R00754, EC 1.1.1.1). Catalysed by alcohol dehydrogenase: J5W79_11365, J5W79_12035.
  D-Fructose 1-phosphate <=> Glycerone phosphate. D-Fructose 1-phosphate <=> Glycerone phosphate + D-Glyceraldehyde (R02568, EC 4.1.2.13). Catalysed by fructose-bisphosphate aldolase, class II: fbaA.
  alpha-D-Glucose <=> beta-D-Glucose (R01602, EC 5.1.3.3). Catalysed by aldose 1-epimerase: J5W79_07645.
  beta-D-Glucose <=> beta-D-Glucose 6-phosphate. ATP + beta-D-Glucose <=> ADP + beta-D-Glucose 6-phosphate (R01600, EC 2.7.1.2). Catalysed by glucokinase: J5W79_00725, J5W79_04335.
  alpha-D-Glucose <=> alpha-D-Glucose 6-phosphate. ATP + alpha-D-Glucose <=> ADP + alpha-D-Glucose 6-phosphate (R01786, EC 2.7.1.2). Catalysed by glucokinase: J5W79_00725, J5W79_04335.
  D-Glucose 1-phosphate <=> alpha-D-Glucose 6-phosphate (R00959, EC 5.4.2.2). Catalysed by phosphoglucomutase: J5W79_01075.
  D-Glucuronate <=> D-Fructuronate (R01482, EC 5.3.1.12). Catalysed by glucuronate isomerase: uxaC.
  Pyridoxamine <=> Pyridoxal. Pyridoxamine + H2O + Oxygen <=> Pyridoxal + Ammonia + Hydrogen peroxide (R01710, EC 1.4.3.5). Catalysed by pyridoxamine 5'-phosphate oxidase: pdxH (J5W79_03470).
  Pyridoxine <=> Pyridoxal. Pyridoxine + Oxygen <=> Pyridoxal + Hydrogen peroxide (R01711, EC 1.4.3.5). Catalysed by pyridoxamine 5'-phosphate oxidase: pdxH.
  L-Threonine <=> Glycine. L-Threonine <=> Glycine + Acetaldehyde (R00751, EC 4.1.2.48). Catalysed by threonine aldolase: J5W79_04050.
  L-Homoserine <=> L-Aspartate 4-semialdehyde. L-Homoserine + NAD+ <=> L-Aspartate 4-semialdehyde + NADH + H+ (R01773, EC 1.1.1.3). Catalysed by homoserine dehydrogenase: J5W79_11085.
  L-Homoserine <=> L-Aspartate 4-semialdehyde. L-Homoserine + NADP+ <=> L-Aspartate 4-semialdehyde + NADPH + H+ (R01775, EC 1.1.1.3). Catalysed by homoserine dehydrogenase: J5W79_11085.
  L-Homoserine <=> O-Succinyl-L-homoserine. Succinyl-CoA + L-Homoserine <=> CoA + O-Succinyl-L-homoserine (R01777, EC 2.3.1.46). Catalysed by homoserine O-acetyltransferase/O-succinyltransferase: metX (J5W79_08880).
  LL-2,6-Diaminoheptanedioate <=> meso-2,6-Diaminoheptanedioate (R02735, EC 5.1.1.7). Catalysed by diaminopimelate epimerase: J5W79_00265.
  meso-2,6-Diaminoheptanedioate <=> L-Lysine. meso-2,6-Diaminoheptanedioate <=> L-Lysine + CO2 (R00451, EC 4.1.1.20). Catalysed by diaminopimelate decarboxylase: lysA (J5W79_06490).
  L-Fucose <=> L-Fuculose (R03163, EC 5.3.1.25, 5.3.1.3). Catalysed by L-fucose/D-arabinose isomerase: J5W79_11810.
  L-Fuculose <=> L-Fuculose 1-phosphate. ATP + L-Fuculose <=> ADP + L-Fuculose 1-phosphate (R03241, EC 2.7.1.51). Catalysed by L-fuculokinase: fucK (J5W79_11820).
  L-Fuculose 1-phosphate <=> (S)-Lactaldehyde + Glycerone phosphate. L-Fuculose 1-phosphate <=> Glycerone phosphate + (S)-Lactaldehyde (R02262, EC 4.1.2.17). Catalysed by L-fuculose-phosphate aldolase: J5W79_11825.
  D-Fructose <=> D-Fructose 1-phosphate. Protein N(pi)-phospho-L-histidine + D-Fructose <=> Protein histidine + D-Fructose 1-phosphate (R03232, EC 2.7.1.202). Catalysed by fructose PTS system EIIA component: J5W79_10575.
  2-Aminoethylphosphonate <=> Phosphonoacetaldehyde. 2-Aminoethylphosphonate + Pyruvate <=> Phosphonoacetaldehyde + L-Alanine (R04152, EC 2.6.1.37). Catalysed by 2-aminoethylphosphonate-pyruvate transaminase: phnW (J5W79_04830).
  2,3,4,5-Tetrahydrodipicolinate <=> (2S,4S)-4-Hydroxy-2,3,4,5-tetrahydrodipicolinate. 2,3,4,5-Tetrahydrodipicolinate + NAD+ + H2O <=> (2S,4S)-4-Hydroxy-2,3,4,5-tetrahydrodipicolinate + NADH + H+ (R04198, EC 1.17.1.8). Catalysed by 4-hydroxy-tetrahydrodipicolinate reductase: J5W79_01680.
  2,3,4,5-Tetrahydrodipicolinate <=> (2S,4S)-4-Hydroxy-2,3,4,5-tetrahydrodipicolinate. 2,3,4,5-Tetrahydrodipicolinate + NADP+ + H2O <=> (2S,4S)-4-Hydroxy-2,3,4,5-tetrahydrodipicolinate + NADPH + H+ (R04199, EC 1.17.1.8). Catalysed by 4-hydroxy-tetrahydrodipicolinate reductase: J5W79_01680.
  N-Succinyl-LL-2,6-diaminoheptanedioate <=> N-Succinyl-2-L-amino-6-oxoheptanedioate. N-Succinyl-LL-2,6-diaminoheptanedioate + 2-Oxoglutarate <=> N-Succinyl-2-L-amino-6-oxoheptanedioate + L-Glutamate (R04475, EC 2.6.1.17). Catalysed by acetylornithine/N-succinyldiaminopimelate aminotransferase: J5W79_05565.
  trans-3-Chloro-2-propene-1-ol <=> trans-3-Chloroallyl aldehyde. trans-3-Chloro-2-propene-1-ol + NAD+ <=> trans-3-Chloroallyl aldehyde + NADH + H+ (R05233, EC 1.1.1.1). Catalysed by alcohol dehydrogenase: J5W79_11365, J5W79_12035.
  cis-3-Chloro-2-propene-1-ol <=> cis-3-Chloroallyl aldehyde. cis-3-Chloro-2-propene-1-ol + NAD+ <=> cis-3-Chloroallyl aldehyde + NADH + H+ (R05234, EC 1.1.1.1). Catalysed by alcohol dehydrogenase: J5W79_11365, J5W79_12035.
  D-Mannonate <=> 2-Dehydro-3-deoxy-D-gluconate. D-Mannonate <=> 2-Dehydro-3-deoxy-D-gluconate + H2O (R05606, EC 4.2.1.8). Catalysed by mannonate dehydratase: uxuA (J5W79_10685).
  1-Hydroxymethylnaphthalene <=> 1-Naphthaldehyde. 1-Hydroxymethylnaphthalene + NAD+ <=> 1-Naphthaldehyde + NADH + H+ (R06917, EC 1.1.1.1). Catalysed by alcohol dehydrogenase: J5W79_11365, J5W79_12035.
  (2-Naphthyl)methanol <=> 2-Naphthaldehyde. (2-Naphthyl)methanol + NAD+ <=> 2-Naphthaldehyde + NADH + H+ (R06927, EC 1.1.1.1). Catalysed by alcohol dehydrogenase: J5W79_11365, J5W79_12035.
  2,4-Diamino-6-nitrotoluene <=> 2,4-Diamino-6-hydroxylaminotoluene (R08034, EC 1.12.99.6). Catalysed by hydrogenase large subunit: J5W79_12525; hydrogenase small subunit: J5W79_12520.

Other genes on the map:
  fucU (J5W79_12385): L-fucose mutarotase [K02431; EC 5.1.3.29]

Modules complete in this genome:
  CAM (Crassulacean acid metabolism), light (M00169)

Related pathways:
  Glycolysis / Gluconeogenesis; Citrate cycle (TCA cycle); Pentose phosphate pathway; Fructose and mannose metabolism; Purine metabolism; Glycine, serine and threonine metabolism; Lysine biosynthesis; Lysine degradation; Tyrosine metabolism; Phenylalanine metabolism; Phosphonate and phosphinate metabolism; Inositol phosphate metabolism; Pyruvate metabolism; Chloroalkane and chloroalkene degradation; Naphthalene degradation; Glyoxylate and dicarboxylate metabolism; Methane metabolism; Carbon fixation by Calvin cycle; Other carbon fixation pathways; Vitamin B6 metabolism; Nicotinate and nicotinamide metabolism; Nitrogen metabolism; Sulfur metabolism
